Tryptophan metabolism in Marvinbryantia formatexigens DSM 14469
Subsystem of 478749.18 (emmamglass/ProbioticsAndWomensHealth), a genome-scale metabolic model of Marvinbryantia formatexigens DSM 14469. It holds 5 reactions and 5 genes.
The model file names no subsystems; reactions are grouped by the subsystem or pathway that their identifiers have in BiGG, VMH, KEGG or MetaCyc, so a group may be only a fragment of its pathway.
Identifiers like dhd:Dhaf_2181 are KEGG genes, often of other species, which seem to stand in for this genome's matching genes.

1. 5-Hydroxyindoleacetaldehyde:NAD+ oxidoreductase (rxn33432_c), EC 1.2.1.3
   5-Hydroxyindoleacetaldehyde + H2O + NAD <-> 5-Hydroxyindoleacetate + NADH + 2 H+  (cytosol)
   Genes: dhd:Dhaf_2181

2. Indole-3-acetaldehyde:NAD+ oxidoreductase (rxn31901_c), EC 1.2.1.3
   Indoleacetaldehyde + H2O + NAD <-> Indoleacetate + NADH + 2 H+  (cytosol)
   Genes: dhd:Dhaf_2181

3. 3-Indoleacetonitrile aminohydrolase (rxn38356_c), EC 3.5.5.1
   3-Indoleacetonitrile + 2 H2O <-> NH3 + Indoleacetate  (cytosol)
   Genes: lrs:PX52LOC_04805

4. Indole Acetamide Hydrolase (rxn38702_c), EC 3.5.1.4
   Indole-3-acetamide + H2O -> NH3 + Indoleacetate  (cytosol)
   Genes: vei:Veis_0353 or lagg:B0E33_10030

5. 2-Aminomuconate Aminohydrolase (rxn02743_c), EC 3.5.99.5
   o-Aminomuconate + H2O -> 4-Oxalocrotonate + NH3  (cytosol)
   Genes: wma:WM2015_1462

Genes: dhd:Dhaf_2181, vei:Veis_0353, lagg:B0E33_10030, lrs:PX52LOC_04805, wma:WM2015_1462